SRR9275272.asm1 (Gibbons-Lab/2021_microbiome_course_data): Glyoxylate and dicarboxylate metabolism
Organism: an organism or community that the file does not name
4 reactions and 5 genes.
The model file names no subsystems; reactions are grouped by the subsystem or pathway that their identifiers have in BiGG, VMH, KEGG or MetaCyc, so a group may be only a fragment of its pathway.

- 4 Hydroxy 2 oxoglutarate <-> Glyoxylate + Pyruvate in the cytosol. 2-dehydro-3-deoxy-phosphogluconate aldolase (EC 4.1.3.16, 4.1.3.42), encoded by k141_61_290. Rhea 18169, 18170; KEGG R00470; MetaNetX MNXR97219.
- Glyoxylate + H2O + NAD+ -> 2 H+ + NADH + Oxalate in the cytosol. Glyoxylate oxidase, encoded by k141_52_69. MetaNetX MNXR100304.
- Glyoxylate + L-Serine <-> Glycine + Hydroxypyruvate in the cytosol. Serine-glyoxilate aminotransferase (EC 2.6.1.45), encoded by k141_56_21. Rhea 19125, 19126; KEGG R00588; MetaNetX MNXR104361.
- (R)-3-Hydroxybutyryl-CoA <-> Crotonoyl-CoA + H2O in the cytosol. (3R)-3-Hydroxybutanoyl-CoA hydro-lyase (EC 4.2.1.55), encoded by k141_54_69 or k141_61_204. MetaNetX MNXR94890.

Genes: k141_61_290, k141_52_69, k141_54_69, k141_61_204, k141_56_21